One subsystem of iGD1575 (diCenzo-GC/Tn-Core), a genome-scale metabolic model of an organism or community that the file does not name: 6 reactions and 5 genes.
The model file names no subsystems; reactions are grouped by the subsystem or pathway that their identifiers have in BiGG, VMH, KEGG or MetaCyc, so a group may be only a fragment of its pathway.

reaction | equation | compartment | EC | gene rule | PMID
1-Deoxy-D-xylulose-5-phosphate pyruvate-lyase (carboxylating) | H+ + Glyceraldehyde3-phosphate + Pyruvate → CO2 + 1-deoxy-D-xylulose5-phosphate | cytosol | 2.2.1.7 | smc00972 | -
ATP:4-amino-5-hydroxymethyl-2-methylpyrimidine 5-phosphotransferase | ATP + Toxopyrimidine ⇌ ADP + 4-Amino-5-phosphomethyl-2-methylpyrimidine | cytosol | 2.7.1.49 | smb20962 | -
ATP:4-amino-2-methyl-5-phosphomethylpyrimidine phosphotransferase | ATP + 4-Amino-5-phosphomethyl-2-methylpyrimidine ⇌ ADP + 4-Amino-2-methyl-5-diphosphomethylpyrimidine | cytosol | 2.7.4.7 | smb20962 | -
2-Methyl-4-amino-5-hydroxymethylpyrimidine-diphosphate:4-methyl-5- | H+ + 4-Methyl-5--2-phosphoethyl-thiazole + 4-Amino-2-methyl-5-diphosphomethylpyrimidine ⇌ PPi + Thiamine phosphate | cytosol | 2.5.1.3 | smc03996 or smb20618 | -
ATP:thiamin-phosphate phosphotransferase | ATP + Thiamine phosphate → ADP + TPP | cytosol | 2.7.4.16 | unknown gene | -
ATP:thiamin pyrophosphotransferase | ATP + Thiamin ⇌ AMP + TPP | cytosol | 2.7.6.2 | smc03867 | -

Subsystem: Thiamine metabolism